Pathway: Pinene, camphor and geraniol degradation - Sphingobacterium sp. ML3W
KEGG pathway sht00907
Organism: Sphingobacterium sp. ML3W (Prokaryotes > Bacteria > Bacteroidota > Sphingobacterium)
Projected from a reference pathway through KEGG orthologs, so not all of it need apply to this organism.
Class: Metabolism > Metabolism of terpenoids and polyketides

Reactions
3-Hydroxy-3-(4-methylpent-3-en-1-yl)glutaryl-CoA => 7-Methyl-3-oxo-6-octenoyl-CoA. 3-Hydroxy-3-(4-methylpent-3-en-1-yl)glutaryl-CoA <=> 7-Methyl-3-oxo-6-octenoyl-CoA + Acetate (R08090, EC 4.1.3.4). Catalysed by hydroxymethylglutaryl-CoA lyase: KO02_14125.
7-Methyl-3-oxo-6-octenoyl-CoA => 5-Methylhex-4-enoyl-CoA. 7-Methyl-3-oxo-6-octenoyl-CoA + CoA <=> 5-Methylhex-4-enoyl-CoA + Acetyl-CoA (R08091, EC 2.3.1.16). Catalysed by acetyl-CoA acyltransferase: KO02_20655.
(2E)-5-Methylhexa-2,4-dienoyl-CoA => 3-Hydroxy-5-methylhex-4-enoyl-CoA. (2E)-5-Methylhexa-2,4-dienoyl-CoA + H2O <=> 3-Hydroxy-5-methylhex-4-enoyl-CoA (R08093, EC 4.2.1.17). Catalysed by 3-hydroxyacyl-CoA dehydrogenase / enoyl-CoA hydratase / 3-hydroxybutyryl-CoA epimerase: KO02_06535.
3-Hydroxy-5-methylhex-4-enoyl-CoA => 5-Methyl-3-oxo-4-hexenoyl-CoA. 3-Hydroxy-5-methylhex-4-enoyl-CoA + NAD+ <=> 5-Methyl-3-oxo-4-hexenoyl-CoA + NADH + H+ (R08094, EC 1.1.1.35). Catalysed by 3-hydroxyacyl-CoA dehydrogenase / enoyl-CoA hydratase / 3-hydroxybutyryl-CoA epimerase: KO02_06535.
5-Methyl-3-oxo-4-hexenoyl-CoA => 3-Methylcrotonyl-CoA. 5-Methyl-3-oxo-4-hexenoyl-CoA + CoA <=> 3-Methylcrotonyl-CoA + Acetyl-CoA (R08095, EC 2.3.1.16). Catalysed by acetyl-CoA acyltransferase: KO02_20655.
cis-2-Methyl-5-isopropylhexa-2,5-dienoyl-CoA => 3-Hydroxy-2,6-dimethyl-5-methylene-heptanoyl-CoA. cis-2-Methyl-5-isopropylhexa-2,5-dienoyl-CoA + H2O <=> 3-Hydroxy-2,6-dimethyl-5-methylene-heptanoyl-CoA (R06411, EC 4.2.1.17). Catalysed by 3-hydroxyacyl-CoA dehydrogenase / enoyl-CoA hydratase / 3-hydroxybutyryl-CoA epimerase: KO02_06535.
trans-2-Methyl-5-isopropylhexa-2,5-dienoyl-CoA => 3-Hydroxy-2,6-dimethyl-5-methylene-heptanoyl-CoA. trans-2-Methyl-5-isopropylhexa-2,5-dienoyl-CoA + H2O <=> 3-Hydroxy-2,6-dimethyl-5-methylene-heptanoyl-CoA (R06412, EC 4.2.1.17). Catalysed by 3-hydroxyacyl-CoA dehydrogenase / enoyl-CoA hydratase / 3-hydroxybutyryl-CoA epimerase: KO02_06535.
